One subsystem of AGORA2 Bacillus cereus VD148, a genome-scale metabolic model of Bacillus cereus VD148, version 2.01: 127 reactions and 34 genes.

reaction | equation | compartment | EC | gene rule | PMID
2-methylpropionyl-ACPmalonyl-[acyl-carrier-protein] C-acyltransferase (decarboxylating) | 2-methylpropionyl-ACP,isobutyryl-ACP + H+ + Malonyl-[acyl-carrier protein] => 4-methyl-3-oxo-pentanoyl-ACP + acyl carrier protein + CO2 | cytosol | 2.3.1.41 | IK3_RS21580 and IK3_RS21575 | -
4-methyl-3-oxo-pentanoyl-ACPNADP+ oxidoreductase | 4-methyl-3-oxo-pentanoyl-ACP + H+ + NADPH <=> 4-methyl-3-hydroxy-pentanoyl-ACP + NADP+ | cytosol | 1.1.1.100 | IK3_RS08395 or IK3_RS04570 or IK3_RS07530 or IK3_RS10010 or IK3_RS14505 or IK3_RS16075 or IK3_RS17920 or IK3_RS27470 | -
3-methylbutanoyl-ACPmalonyl-[acyl-carrier-protein] C-acyltransferase (decarboxylating) | 3-methylbutanoyl-ACP,isovaleryl-ACP + H+ + Malonyl-[acyl-carrier protein] => 5-methyl-3-oxo-hexanoyl-ACP + acyl carrier protein + CO2 | cytosol | 2.3.1.41 | IK3_RS21580 and IK3_RS21575 | -
5-methyl-3-oxo-hexanoyl-ACPNADP+ oxidoreductase | 5-methyl-3-oxo-hexanoyl-ACP + H+ + NADPH <=> 5-methyl-3-hydroxy-hexanoyl-ACP + NADP+ | cytosol | 1.1.1.100 | IK3_RS08395 or IK3_RS04570 or IK3_RS10010 or IK3_RS16075 or IK3_RS14505 or IK3_RS07530 or IK3_RS17920 or IK3_RS27470 | -
5-methyl-3-hydroxy-hexanoyl-ACP hydro-lyase | 5-methyl-3-hydroxy-hexanoyl-ACP => 5-methyl-trans-hex-2-enoyl-ACP + H2O | cytosol | 4.2.1.59 | - | -
5-methyl-trans-hex-2-enoyl-ACPNAD+ oxidoreductase (A-specific) | 5-methyl-trans-hex-2-enoyl-ACP + H+ + NADH => 5-methyl-hexanoyl-ACP + NAD+ | cytosol | 1.3.1.9 | IK3_RS21365 | -
5-methyl-hexanoyl-ACPmalonyl-[acyl-carrier-protein] C-acyltransferase (decarboxylating) | 5-methyl-hexanoyl-ACP + H+ + Malonyl-[acyl-carrier protein] => 7-methyl-3-oxo-octanoyl-ACP + acyl carrier protein + CO2 | cytosol | 2.3.1.41 | IK3_RS21575 and IK3_RS21580 | -
7-methyl-3-oxo-octanoyl-ACPNADP+ oxidoreductase | 7-methyl-3-oxo-octanoyl-ACP + H+ + NADPH <=> 7-methyl-3-hydroxy-octanoyl-ACP + NADP+ | cytosol | 1.1.1.100 | IK3_RS07530 or IK3_RS10010 or IK3_RS16075 or IK3_RS14505 or IK3_RS17920 or IK3_RS27470 or IK3_RS08395 or IK3_RS04570 | -
7-methyl-3-hydroxy-octanoyl-ACP hydro-lyase | 7-methyl-3-hydroxy-octanoyl-ACP => 7-methyl-trans-oct-2-enoyl-ACP + H2O | cytosol | 4.2.1.59 | - | -
7-methyl-trans-oct-2-enoyl-ACPNAD+ oxidoreductase (A-specific) | 7-methyl-trans-oct-2-enoyl-ACP + H+ + NADH => 7-methyl-octanoyl-ACP + NAD+ | cytosol | 1.3.1.9 | IK3_RS21365 | -
7-methyl-octanoyl-ACPmalonyl-[acyl-carrier-protein] C-acyltransferase (decarboxylating) | 7-methyl-octanoyl-ACP + H+ + Malonyl-[acyl-carrier protein] => 9-methyl-3-oxo-decanoyl-ACP + acyl carrier protein + CO2 | cytosol | 2.3.1.41 | IK3_RS21575 and IK3_RS21580 | -
9-methyl-3-oxo-decanoyl-ACPNADP+ oxidoreductase | 9-methyl-3-oxo-decanoyl-ACP + H+ + NADPH <=> 9-methyl-3-hydroxy-decanoyl-ACP + NADP+ | cytosol | 1.1.1.100 | IK3_RS04570 or IK3_RS08395 or IK3_RS27470 or IK3_RS17920 or IK3_RS14505 or IK3_RS10010 or IK3_RS16075 or IK3_RS07530 | -
9-methyl-3-hydroxy-decanoyl-ACP hydro-lyase | 9-methyl-3-hydroxy-decanoyl-ACP => 9-methyl-trans-dec-2-enoyl-ACP + H2O | cytosol | 4.2.1.59 | - | -
9-methyl-trans-dec-2-enoyl-ACPNAD+ oxidoreductase (A-specific) | 9-methyl-trans-dec-2-enoyl-ACP + H+ + NADH => 9-methyl-decanoyl-ACP + NAD+ | cytosol | 1.3.1.9 | IK3_RS21365 | -
9-methyl-decanoyl-ACPmalonyl-[acyl-carrier-protein] C-acyltransferase (decarboxylating) | 9-methyl-decanoyl-ACP + H+ + Malonyl-[acyl-carrier protein] => 11-methyl-3-oxo-dodecanoyl-ACP + acyl carrier protein + CO2 | cytosol | 2.3.1.41 | IK3_RS21575 and IK3_RS21580 | -
11-methyl-3-oxo-dodecanoyl-ACPNADP+ oxidoreductase | 11-methyl-3-oxo-dodecanoyl-ACP + H+ + NADPH <=> 11-methyl-3-hydroxy-dodecanoyl-ACP + NADP+ | cytosol | 1.1.1.100 | IK3_RS27470 or IK3_RS17920 or IK3_RS07530 or IK3_RS10010 or IK3_RS16075 or IK3_RS14505 or IK3_RS04570 or IK3_RS08395 | -
11-methyl-3-hydroxy-dodecanoyl-ACP hydro-lyase | 11-methyl-3-hydroxy-dodecanoyl-ACP => 11-methyl-trans-dodec-2-enoyl-ACP + H2O | cytosol | 4.2.1.59 | - | -
11-methyl-trans-dodec-2-enoyl-ACPNAD+ oxidoreductase (A-specific) | 11-methyl-trans-dodec-2-enoyl-ACP + H+ + NADH => 11-methyl-dodecanoyl-ACP + NAD+ | cytosol | 1.3.1.9 | IK3_RS21365 | -
11-methyl-dodecanoyl-ACPmalonyl-[acyl-carrier-protein] C-acyltransferase (decarboxylating) | 11-methyl-dodecanoyl-ACP + H+ + Malonyl-[acyl-carrier protein] => 13-methyl-3-oxo-tetra-decanoyl-ACP + acyl carrier protein + CO2 | cytosol | 2.3.1.41 | IK3_RS21575 and IK3_RS21580 | -
13-methyl-3-oxo-tetra-decanoyl-ACPNADP+ oxidoreductase | 13-methyl-3-oxo-tetra-decanoyl-ACP + H+ + NADPH <=> 13-methyl-3-hydroxy-tetra-decanoyl-ACP + NADP+ | cytosol | 1.1.1.100 | IK3_RS04570 or IK3_RS08395 or IK3_RS27470 or IK3_RS17920 or IK3_RS10010 or IK3_RS14505 or IK3_RS16075 or IK3_RS07530 | -
13-methyl-3-hydroxy-tetra-decanoyl-ACP hydro-lyase | 13-methyl-3-hydroxy-tetra-decanoyl-ACP => 13-methyl-trans-tetra-dec-2-enoyl-ACP + H2O | cytosol | 4.2.1.59 | - | -
13-methyl-trans-tetra-dec-2-enoyl-ACPNAD+ oxidoreductase (A-specific) | 13-methyl-trans-tetra-dec-2-enoyl-ACP + H+ + NADH => 13-methyl-tetra-decanoyl-ACP + NAD+ | cytosol | 1.3.1.9 | IK3_RS21365 | -
13-methyl-tetra-decanoyl-ACPmalonyl-[acyl-carrier-protein] C-acyltransferase (decarboxylating) | 13-methyl-tetra-decanoyl-ACP + H+ + Malonyl-[acyl-carrier protein] => 15-methyl-3-oxo-hexa-decanoyl-ACP + acyl carrier protein + CO2 | cytosol | 2.3.1.41 | IK3_RS21580 and IK3_RS21575 | -
15-methyl-3-oxo-hexa-decanoyl-ACPNADP+ oxidoreductase | 15-methyl-3-oxo-hexa-decanoyl-ACP + H+ + NADPH <=> 15-methyl-3-hydroxy-hexa-decanoyl-ACP + NADP+ | cytosol | 1.1.1.100 | IK3_RS04570 or IK3_RS08395 or IK3_RS27470 or IK3_RS17920 or IK3_RS07530 or IK3_RS16075 or IK3_RS10010 or IK3_RS14505 | -
15-methyl-3-hydroxy-hexa-decanoyl-ACP hydro-lyase | 15-methyl-3-hydroxy-hexa-decanoyl-ACP => 15-methyl-trans-hexa-dec-2-enoyl-ACP + H2O | cytosol | 4.2.1.59 | - | -
15-methyl-trans-hexa-dec-2-enoyl-ACPNAD+ oxidoreductase (A-specific) | 15-methyl-trans-hexa-dec-2-enoyl-ACP + H+ + NADH => 15-methyl-hexa-decanoyl-ACP + NAD+ | cytosol | 1.3.1.9 | IK3_RS21365 | -
4-methyl-3-oxo-hexanoyl-ACPmalonyl-[acyl-carrier-protein] C-acyltransferase (decarboxylating) | 2-methylbutanoyl-ACP,2-methylbutyryl-ACP + H+ + Malonyl-[acyl-carrier protein] => 4-methyl-3-oxo-hexanoyl-ACP + acyl carrier protein + CO2 | cytosol | 2.3.1.41 | IK3_RS21575 and IK3_RS21580 | -
4-methyl-3-oxo-hexanoyl-ACPNADP+ oxidoreductase | 4-methyl-3-oxo-hexanoyl-ACP + H+ + NADPH <=> 4-methyl-3-hydroxy-hexanoyl-ACP + NADP+ | cytosol | 1.1.1.100 | IK3_RS16075 or IK3_RS10010 or IK3_RS14505 or IK3_RS07530 or IK3_RS17920 or IK3_RS27470 or IK3_RS08395 or IK3_RS04570 | -
4-methyl-3-hydroxy-hexanoyl-ACP hydro-lyase | 4-methyl-3-hydroxy-hexanoyl-ACP => 4-methyl-trans-hex-2-enoyl-ACP + H2O | cytosol | 4.2.1.59 | - | -
4-methyl-trans-hex-2-enoyl-ACPNAD+ oxidoreductase (A-specific) | 4-methyl-trans-hex-2-enoyl-ACP + H+ + NADH => 4-methyl-hexanoyl-ACP + NAD+ | cytosol | 1.3.1.9 | IK3_RS21365 | -
4-methyl-hexanoyl-ACPmalonyl-[acyl-carrier-protein] C-acyltransferase (decarboxylating) | 4-methyl-hexanoyl-ACP + H+ + Malonyl-[acyl-carrier protein] => 6-methyl-3-oxo-octanoyl-ACP + acyl carrier protein + CO2 | cytosol | 2.3.1.41 | IK3_RS21575 and IK3_RS21580 | -
6-methyl-3-oxo-octanoyl-ACPNADP+ oxidoreductase | 6-methyl-3-oxo-octanoyl-ACP + H+ + NADPH <=> 6-methyl-3-hydroxy-octanoyl-ACP + NADP+ | cytosol | 1.1.1.100 | IK3_RS10010 or IK3_RS14505 or IK3_RS16075 or IK3_RS07530 or IK3_RS27470 or IK3_RS17920 or IK3_RS08395 or IK3_RS04570 | -
6-methyl-3-hydroxy-octanoyl-ACP hydro-lyase | 6-methyl-3-hydroxy-octanoyl-ACP => 6-methyl-trans-oct-2-enoyl-ACP + H2O | cytosol | 4.2.1.59 | - | -
6-methyl-trans-oct-2-enoyl-ACPNAD+ oxidoreductase (A-specific) | 6-methyl-trans-oct-2-enoyl-ACP + H+ + NADH => 6-methyl-octanoyl-ACP + NAD+ | cytosol | 1.3.1.9 | IK3_RS21365 | -
6-methyl-octanoyl-ACPmalonyl-[acyl-carrier-protein] C-acyltransferase (decarboxylating) | 6-methyl-octanoyl-ACP + H+ + Malonyl-[acyl-carrier protein] => 8-methyl-3-oxo-decanoyl-ACP + acyl carrier protein + CO2 | cytosol | 2.3.1.41 | IK3_RS21580 and IK3_RS21575 | -
8-methyl-3-oxo-decanoyl-ACPNADP+ oxidoreductase | 8-methyl-3-oxo-decanoyl-ACP + H+ + NADPH <=> 8-methyl-3-hydroxy-decanoyl-ACP + NADP+ | cytosol | 1.1.1.100 | IK3_RS14505 or IK3_RS10010 or IK3_RS16075 or IK3_RS07530 or IK3_RS27470 or IK3_RS17920 or IK3_RS08395 or IK3_RS04570 | -
8-methyl-3-hydroxy-decanoyl-ACP hydro-lyase | 8-methyl-3-hydroxy-decanoyl-ACP => 8-methyl-trans-dec-2-enoyl-ACP + H2O | cytosol | 4.2.1.59 | - | -
8-methyl-trans-dec-2-enoyl-ACPNAD+ oxidoreductase (A-specific) | 8-methyl-trans-dec-2-enoyl-ACP + H+ + NADH => 8-methyl-decanoyl-ACP + NAD+ | cytosol | 1.3.1.9 | IK3_RS21365 | -
8-methyl-decanoyl-ACPmalonyl-[acyl-carrier-protein] C-acyltransferase (decarboxylating) | 8-methyl-decanoyl-ACP + H+ + Malonyl-[acyl-carrier protein] => 10-methyl-3-oxo-dodecanoyl-ACP + acyl carrier protein + CO2 | cytosol | 2.3.1.41 | IK3_RS21575 and IK3_RS21580 | -
10-methyl-3-oxo-dodecanoyl-ACPNADP+ oxidoreductase | 10-methyl-3-oxo-dodecanoyl-ACP + H+ + NADPH <=> 10-methyl-3-hydroxy-dodecanoyl-ACP + NADP+ | cytosol | 1.1.1.100 | IK3_RS04570 or IK3_RS08395 or IK3_RS27470 or IK3_RS17920 or IK3_RS07530 or IK3_RS16075 or IK3_RS10010 or IK3_RS14505 | -
10-methyl-3-hydroxy-dodecanoyl-ACP hydro-lyase | 10-methyl-3-hydroxy-dodecanoyl-ACP => 10-methyl-trans-dodec-2-enoyl-ACP + H2O | cytosol | 4.2.1.59 | - | -
10-methyl-trans-dodec-2-enoyl-ACPNAD+ oxidoreductase (A-specific) | 10-methyl-trans-dodec-2-enoyl-ACP + H+ + NADH => 10-methyl-dodecanoyl-ACP + NAD+ | cytosol | 1.3.1.9 | IK3_RS21365 | -
10-methyl-dodecanoyl-ACPmalonyl-[acyl-carrier-protein] C-acyltransferase (decarboxylating) | 10-methyl-dodecanoyl-ACP + H+ + Malonyl-[acyl-carrier protein] => 12-methyl-3-oxo-tetra-decanoyl-ACP + acyl carrier protein + CO2 | cytosol | 2.3.1.41 | IK3_RS21580 and IK3_RS21575 | -
12-methyl-3-oxo-tetra-decanoyl-ACPNADP+ oxidoreductase | 12-methyl-3-oxo-tetra-decanoyl-ACP + H+ + NADPH <=> 12-methyl-3-hydroxy-tetra-decanoyl-ACP + NADP+ | cytosol | 1.1.1.100 | IK3_RS08395 or IK3_RS04570 or IK3_RS07530 or IK3_RS10010 or IK3_RS14505 or IK3_RS16075 or IK3_RS27470 or IK3_RS17920 | -
12-methyl-3-hydroxy-tetra-decanoyl-ACP hydro-lyase | 12-methyl-3-hydroxy-tetra-decanoyl-ACP => 12-methyl-trans-tetra-dec-2-enoyl-ACP + H2O | cytosol | 4.2.1.59 | - | -
12-methyl-trans-tetra-dec-2-enoyl-ACPNAD+ oxidoreductase (A-specific) | 12-methyl-trans-tetra-dec-2-enoyl-ACP + H+ + NADH => 12-methyl-tetra-decanoyl-ACP + NAD+ | cytosol | 1.3.1.9 | IK3_RS21365 | -
12-methyl-tetra-decanoyl-ACPmalonyl-[acyl-carrier-protein] C-acyltransferase (decarboxylating) | 12-methyl-tetra-decanoyl-ACP + H+ + Malonyl-[acyl-carrier protein] => 14-methyl-3-oxo-hexa-decanoyl-ACP + acyl carrier protein + CO2 | cytosol | 2.3.1.41 | IK3_RS21575 and IK3_RS21580 | -
14-methyl-3-oxo-hexa-decanoyl-ACPNADP+ oxidoreductase | 14-methyl-3-oxo-hexa-decanoyl-ACP + H+ + NADPH <=> 14-methyl-3-hydroxy-hexa-decanoyl-ACP + NADP+ | cytosol | 1.1.1.100 | IK3_RS04570 or IK3_RS08395 or IK3_RS27470 or IK3_RS17920 or IK3_RS07530 or IK3_RS16075 or IK3_RS10010 or IK3_RS14505 | -
14-methyl-3-hydroxy-hexa-decanoyl-ACP hydro-lyase | 14-methyl-3-hydroxy-hexa-decanoyl-ACP => 14-methyl-trans-hexa-dec-2-enoyl-ACP + H2O | cytosol | 4.2.1.59 | - | -
14-methyl-trans-hexa-dec-2-enoyl-ACPNAD+ oxidoreductase (A-specific) | 14-methyl-trans-hexa-dec-2-enoyl-ACP + H+ + NADH => 14-methyl-hexa-decanoyl-ACP + NAD+ | cytosol | 1.3.1.9 | IK3_RS21365 | -
10-methyl-trans-undec-2-enoyl-ACPNAD+ oxidoreductase (A-specific) | 10-methyl-trans-undec-2-enoyl-ACP + H+ + NADH => 10-methyl-undecanoyl-ACP + NAD+ | cytosol | 1.3.1.9 | IK3_RS21365 | -
10-methyl-undecanoyl-ACPmalonyl-[acyl-carrier-protein] C-acyltransferase (decarboxylating) | 10-methyl-undecanoyl-ACP + H+ + Malonyl-[acyl-carrier protein] => 12-methyl-3-oxo-tridecanoyl-ACP + acyl carrier protein + CO2 | cytosol | 2.3.1.41 | IK3_RS21580 and IK3_RS21575 | -
12-methyl-3-oxo-tridecanoyl-ACPNADP+ oxidoreductase | 12-methyl-3-oxo-tridecanoyl-ACP + H+ + NADPH <=> 12-methyl-3-hydroxy-tridecanoyl-ACP + NADP+ | cytosol | 1.1.1.100 | IK3_RS04570 or IK3_RS08395 or IK3_RS17920 or IK3_RS27470 or IK3_RS14505 or IK3_RS10010 or IK3_RS16075 or IK3_RS07530 | -
12-methyl-trans-tridec-2-enoyl-ACPNAD+ oxidoreductase (A-specific) | 12-methyl-trans-tridec-2-enoyl-ACP + H+ + NADH => 12-methyl-tridecanoyl-ACP + NAD+ | cytosol | 1.3.1.9 | IK3_RS21365 | -
12-methyl-tridecanoyl-ACPmalonyl-[acyl-carrier-protein] C-acyltransferase (decarboxylating) | 12-methyl-tridecanoyl-ACP + H+ + Malonyl-[acyl-carrier protein] => 14-methyl-3-oxo-pentadecanoyl-ACP + acyl carrier protein + CO2 | cytosol | 2.3.1.41 | IK3_RS21575 and IK3_RS21580 | -
14-methyl-3-oxo-pentadecanoyl-ACPNADP+ oxidoreductase | 14-methyl-3-oxo-pentadecanoyl-ACP + H+ + NADPH <=> 14-methyl-3-hydroxy-pentadecanoyl-ACP + NADP+ | cytosol | 1.1.1.100 | IK3_RS16075 or IK3_RS10010 or IK3_RS14505 or IK3_RS07530 or IK3_RS27470 or IK3_RS17920 or IK3_RS08395 or IK3_RS04570 | -
14-methyl-trans-pentadec-2-enoyl-ACPNAD+ oxidoreductase (A-specific) | 14-methyl-trans-pentadec-2-enoyl-ACP + H+ + NADH => 14-methyl-pentadecanoyl-ACP + NAD+ | cytosol | 1.3.1.9 | IK3_RS21365 | -
4-methyl-trans-pent-2-enoyl-ACPNAD+ oxidoreductase (A-specific) | 4-methyl-trans-pent-2-enoyl-ACP + H+ + NADH => 4-methyl-pentanoyl-ACP + NAD+ | cytosol | 1.3.1.9 | IK3_RS21365 | -
4-methyl-pentanoyl-ACPmalonyl-[acyl-carrier-protein] C-acyltransferase (decarboxylating) | 4-methyl-pentanoyl-ACP + H+ + Malonyl-[acyl-carrier protein] => 6-methyl-3-oxo-heptanoyl-ACP + acyl carrier protein + CO2 | cytosol | 2.3.1.41 | IK3_RS21575 and IK3_RS21580 | -
6-methyl-3-oxo-heptanoyl-ACPNADP+ oxidoreductase | 6-methyl-3-oxo-heptanoyl-ACP + H+ + NADPH <=> 6-methyl-3-hydroxy-heptanoyl-ACP + NADP+ | cytosol | 1.1.1.100 | IK3_RS10010 or IK3_RS16075 or IK3_RS14505 or IK3_RS07530 or IK3_RS17920 or IK3_RS27470 or IK3_RS08395 or IK3_RS04570 | -
6-methyl-trans-hept-2-enoyl-ACPNAD+ oxidoreductase (A-specific) | 6-methyl-trans-hept-2-enoyl-ACP + H+ + NADH => 6-methyl-heptanoyl-ACP + NAD+ | cytosol | 1.3.1.9 | IK3_RS21365 | -
6-methyl-heptanoyl-ACPmalonyl-[acyl-carrier-protein] C-acyltransferase (decarboxylating) | 6-methyl-heptanoyl-ACP + H+ + Malonyl-[acyl-carrier protein] => 8-methyl-3-oxo-nonanoyl-ACP + acyl carrier protein + CO2 | cytosol | 2.3.1.41 | IK3_RS21575 and IK3_RS21580 | -
8-methyl-3-oxo-nonanoyl-ACPNADP+ oxidoreductase | 8-methyl-3-oxo-nonanoyl-ACP + H+ + NADPH <=> 8-methyl-3-hydroxy-nonanoyl-ACP + NADP+ | cytosol | 1.1.1.100 | IK3_RS04570 or IK3_RS08395 or IK3_RS17920 or IK3_RS27470 or IK3_RS07530 or IK3_RS10010 or IK3_RS14505 or IK3_RS16075 | -
8-methyl-trans-non-2-enoyl-ACPNAD+ oxidoreductase (A-specific) | 8-methyl-trans-non-2-enoyl-ACP + H+ + NADH => 8-methyl-nonanoyl-ACP + NAD+ | cytosol | 1.3.1.9 | IK3_RS21365 | -
8-methyl-nonanoyl-ACPmalonyl-[acyl-carrier-protein] C-acyltransferase (decarboxylating) | 8-methyl-nonanoyl-ACP + H+ + Malonyl-[acyl-carrier protein] => 10-methyl-3-oxo-undecanoyl-ACP + acyl carrier protein + CO2 | cytosol | 2.3.1.41 | IK3_RS21575 and IK3_RS21580 | -
10-methyl-3-oxo-undecanoyl-ACPNADP+ oxidoreductase | 10-methyl-3-oxo-undecanoyl-ACP + H+ + NADPH <=> 10-methyl-3-hydroxy-undecanoyl-ACP + NADP+ | cytosol | 1.1.1.100 | IK3_RS08395 or IK3_RS04570 or IK3_RS07530 or IK3_RS16075 or IK3_RS10010 or IK3_RS14505 or IK3_RS17920 or IK3_RS27470 | -
3-hydroxyacyl-CoA dehydratase (3-hydroxyisobutyryl-CoA) | 2-Methylprop-2-enoyl-CoA + H2O => (S)-3-Hydroxyisobutyryl-CoA | cytosol | 4.2.1.17 | WP_000454188.1 or WP_000025016.1 or IK3_RS05065 or WP_000776365.1 or WP_000911298.1 or WP_000914174.1 | -
3-hydroxyacyl-CoA ((R)-3-hydroxybutanoyl-CoA) | (R)-3-hydroxybutanoyl-CoA(4-) <=> crotonoyl-CoA(4-) + H2O | cytosol | 4.2.1.55 | IK3_RS20890 or WP_000939822.1 or IK3_RS22805 or WP_001067919.1 | -
3-hydroxyacyl-CoA dehydratase (3-hydroxybutanoyl-CoA) | (S)-3-hydroxybutanoyl-CoA(4-) <=> crotonoyl-CoA(4-) + H2O | cytosol | 4.2.1.17 | WP_000776365.1 or IK3_RS05065 or WP_000454188.1 or WP_000025016.1 or WP_000914174.1 or WP_000911298.1 | -
2-Methylprop-2-enoyl-CoA (2-Methylbut-2-enoyl-CoA) | 2-methylcrotonoyl-CoA(4-) + H2O <=> (2S,3S)-3-hydroxy-2-methylbutanoyl-CoA(4-) | cytosol | 4.2.1.17 | (WP_000911298.1 or WP_000914174.1 or WP_000025016.1 or WP_000454188.1 or WP_000776365.1 or IK3_RS05065) or IK3_RS02675 | -
3-hydroxyacyl-CoA dehydrogenase (2-Methylacetoacetyl-CoA) | (2S,3S)-3-hydroxy-2-methylbutanoyl-CoA(4-) + NAD+ <=> 2-methylacetoacetyl-CoA(4-) + H+ + NADH | cytosol | 1.1.1.35 | (IK3_RS02675 and (IK3_RS02675 or WP_000486351.1)) or (IK3_RS02675 or WP_000486351.1) | -
Fatty-Acid- Coenzyme A Ligase (Tetradecanoate) | ATP + CoA + tetradecanoate (n-C14:0) => AMP + Diphosphate + Tetradecanoyl-CoA (n-C14:0CoA) | cytosol | 6.2.1.3 | WP_000281986.1 or WP_001055206.1 or WP_000414725.1 or IK3_RS22825 or IK3_RS21915 or WP_000980193.1 or IK3_RS05055 or IK3_RS10675 or IK3_RS09665 or IK3_RS13745 | -
C160 Fatty Acid Activation | ATP + CoA + Hexadecanoate (n-C16:0) => AMP + Palmitoyl-CoA (n-C16:0CoA) + Diphosphate | cytosol | 6.2.1.3 | (WP_000281986.1 or IK3_RS22825 or WP_001055206.1 or WP_000414725.1 or IK3_RS09665 or IK3_RS10675 or IK3_RS21915 or IK3_RS05055 or WP_000980193.1 or IK3_RS13745) or IK3_RS14725 | -
Fatty-Acid- Coenzyme A Ligase (Hexadecenoate) | ATP + CoA + Hexadecenoate (n-C16:1) <=> AMP + Hexadecenoyl-CoA (n-C16:1CoA) + Diphosphate | cytosol | - | WP_000281986.1 or WP_001055206.1 or WP_000414725.1 or IK3_RS22825 or IK3_RS21915 or WP_000980193.1 or IK3_RS05055 or IK3_RS10675 or IK3_RS09665 or IK3_RS13745 | -
C180 Fatty Acid Activation | ATP + CoA + octadecanoate (n-C18:0) => AMP + Diphosphate + Stearoyl-CoA (n-C18:0CoA) | cytosol | 6.2.1.3 | WP_000281986.1 or IK3_RS22825 or WP_000414725.1 or WP_001055206.1 or IK3_RS10675 or IK3_RS09665 or WP_000980193.1 or IK3_RS05055 or IK3_RS21915 or IK3_RS13745 | -
C181 Fatty Acid Activation | ATP + CoA + octadecenoate (n-C18:1) => AMP + Octadecenoyl-CoA (n-C18:1CoA) + Diphosphate | cytosol | 6.2.1.3 | IK3_RS22825 or WP_000414725.1 or WP_001055206.1 or WP_000281986.1 or IK3_RS13745 or IK3_RS10675 or IK3_RS09665 or IK3_RS05055 or WP_000980193.1 or IK3_RS21915 | -
fatty-acid--CoA ligase (ANTEISO15) | ATP + CoA + Fatty acid (Anteiso-C15:0) <=> fa4coa,Anteiso-C15:0 CoA Anteisopentadecanoyl-CoA + AMP + Diphosphate | cytosol | 6.2.1.3 | IK3_RS22825 or WP_000414725.1 or WP_001055206.1 or WP_000281986.1 or IK3_RS13745 or IK3_RS10675 or IK3_RS09665 or WP_000980193.1 or IK3_RS05055 or IK3_RS21915 | -
fatty-acid--CoA ligase (ANTEISO17) | ATP + CoA + Fatty acid (Anteiso-C17:0) <=> fa12coa,Anteiso-C17:0 CoA Anteisoheptadecanoyl-CoA + AMP + Diphosphate | cytosol | 6.2.1.3 | IK3_RS05055 or WP_000980193.1 or IK3_RS21915 or IK3_RS09665 or IK3_RS10675 or IK3_RS13745 or WP_000281986.1 or WP_000414725.1 or WP_001055206.1 or IK3_RS22825 | -
fatty-acid--CoA ligase (ISO14) | ATP + CoA + Fatty acid (Iso-C14:0) <=> AMP + fa1coa,Iso-C14:0 CoA Isotetradecanoyl-CoA + Diphosphate | cytosol | 6.2.1.3 | WP_000281986.1 or IK3_RS22825 or WP_000414725.1 or WP_001055206.1 or IK3_RS09665 or IK3_RS10675 or IK3_RS05055 or WP_000980193.1 or IK3_RS21915 or IK3_RS13745 | -
fatty-acid--CoA ligase (ISO15) | ATP + CoA + Fatty acid (Iso-C15:0) <=> AMP + fa3coa,Iso-C15:0 CoA Isopentadecanoyl-CoA + Diphosphate | cytosol | 6.2.1.3 | IK3_RS13745 or IK3_RS05055 or WP_000980193.1 or IK3_RS21915 or IK3_RS09665 or IK3_RS10675 or WP_000414725.1 or WP_001055206.1 or IK3_RS22825 or WP_000281986.1 | -
fatty-acid--CoA ligase (ISO16) | ATP + CoA + Fatty acid (iso-C16:0) <=> AMP + fa6coa,Iso-C16:0 CoA Isohexadecanoyl-CoA + Diphosphate | cytosol | 6.2.1.3 | IK3_RS22825 or WP_001055206.1 or WP_000414725.1 or WP_000281986.1 or IK3_RS13745 or IK3_RS10675 or IK3_RS09665 or IK3_RS21915 or WP_000980193.1 or IK3_RS05055 | -
fatty-acid--CoA ligase (ISO17) | ATP + CoA + Fatty acid (Iso-C17:0) <=> AMP + fa11coa, Iso-C17:0 CoA Isoheptadecanoyl-CoA + Diphosphate | cytosol | 6.2.1.3 | WP_000281986.1 or IK3_RS22825 or WP_001055206.1 or WP_000414725.1 or IK3_RS09665 or IK3_RS10675 or IK3_RS21915 or WP_000980193.1 or IK3_RS05055 or IK3_RS13745 | -
3-hydroxyacyl-CoA dehydrogenase (acetoacetyl-CoA) | Acetoacetyl-CoA + H+ + NADH <=> (S)-3-hydroxybutanoyl-CoA(4-) + NAD+ | cytosol | 1.1.1.35 | (IK3_RS02675 and (IK3_RS02675 or WP_000486351.1)) or (IK3_RS02675 or WP_000486351.1) | -
3-hydroxyacyl-CoA dehydrogenase (3-oxohexanoyl-CoA) | 3-Oxohexanoyl-CoA + H+ + NADH <=> (S)-3-Hydroxyhexanoyl-CoA + NAD+ | cytosol | 1.1.1.35 | ((IK3_RS02675 or WP_000486351.1) and IK3_RS02675) or (WP_000486351.1 or IK3_RS02675) | -
3-hydroxyacyl-CoA dehydrogenase (3-oxooctanoyl-CoA) | 3-Oxooctanoyl-CoA + H+ + NADH <=> (S)-3-Hydroxyoctanoyl-CoA + NAD+ | cytosol | 1.1.1.35 | ((WP_000486351.1 or IK3_RS02675) and IK3_RS02675) or (IK3_RS02675 or WP_000486351.1) | -
3-hydroxyacyl-CoA dehydratase (3-hydroxyoctanoyl-CoA) | (S)-3-Hydroxyoctanoyl-CoA <=> H2O + trans-Oct-2-enoyl-CoA | cytosol | 4.2.1.17 | WP_000911298.1 or WP_000914174.1 or WP_000025016.1 or WP_000454188.1 or IK3_RS05065 or WP_000776365.1 | -
3-hydroxyacyl-CoA dehydrogenase (3-oxodecanoyl-CoA) | 3-Oxodecanoyl-CoA + H+ + NADH <=> (S)-3-Hydroxydecanoyl-CoA + NAD+ | cytosol | 1.1.1.35 | ((WP_000486351.1 or IK3_RS02675) and IK3_RS02675) or (IK3_RS02675 or WP_000486351.1) | -
3-hydroxyacyl-CoA dehydratase (3-hydroxydecanoyl-CoA) | (S)-3-Hydroxydecanoyl-CoA <=> trans-Dec-2-enoyl-CoA + H2O | cytosol | 4.2.1.17 | WP_000914174.1 or WP_000911298.1 or WP_000454188.1 or WP_000025016.1 or IK3_RS05065 or WP_000776365.1 | -
3-hydroxyacyl-CoA dehydrogenase (3-oxododecanoyl-CoA) | 3-Oxododecanoyl-CoA + H+ + NADH <=> (S)-3-Hydroxydodecanoyl-CoA + NAD+ | cytosol | 1.1.1.35 | ((IK3_RS02675 or WP_000486351.1) and IK3_RS02675) or (WP_000486351.1 or IK3_RS02675) | -
3-hydroxyacyl-CoA dehydratase (3-hydroxydodecanoyl-CoA) | (S)-3-Hydroxydodecanoyl-CoA <=> trans-Dodec-2-enoyl-CoA + H2O | cytosol | 4.2.1.17 | WP_000454188.1 or WP_000025016.1 or WP_000776365.1 or IK3_RS05065 or WP_000911298.1 or WP_000914174.1 | -
3-hydroxyacyl-CoA dehydrogenase (3-oxotetradecanoyl-CoA) | 3-Oxotetradecanoyl-CoA + H+ + NADH <=> (S)-3-Hydroxytetradecanoyl-CoA + NAD+ | cytosol | 1.1.1.35 | ((WP_000486351.1 or IK3_RS02675) and IK3_RS02675) or (WP_000486351.1 or IK3_RS02675) | -
3-hydroxyacyl-CoA dehydratase (3-hydroxytetradecanoyl-CoA) | (S)-3-Hydroxytetradecanoyl-CoA <=> H2O + trans-Tetradec-2-enoyl-CoA | cytosol | 4.2.1.17 | IK3_RS05065 or WP_000776365.1 or WP_000454188.1 or WP_000025016.1 or WP_000914174.1 or WP_000911298.1 | -
3-hydroxyacyl-CoA dehydrogenase (3-oxohexadecanoyl-CoA) | 3-oxopalmitoyl-CoA(4-) + H+ + NADH <=> (S)-3-Hydroxyhexadecanoyl-CoA + NAD+ | cytosol | 1.1.1.35 | (IK3_RS02675 and (IK3_RS02675 or WP_000486351.1)) or (WP_000486351.1 or IK3_RS02675) | -
3-hydroxyacyl-CoA dehydratase (3-hydroxyhexadecanoyl-CoA) | (S)-3-Hydroxyhexadecanoyl-CoA <=> H2O + trans-Hexadec-2-enoyl-CoA | cytosol | 4.2.1.17 | WP_000911298.1 or WP_000914174.1 or IK3_RS05065 or WP_000776365.1 or WP_000025016.1 or WP_000454188.1 | -
3-hydroxyadipyl-CoA dehydrogenase (NADH) | (3S)-3-Hydroxyadipyl-CoA + NAD+ => H+ + NADH + 3-Oxoadipyl-CoA | cytosol | 1.1.1.35 | ((IK3_RS02675 or WP_000486351.1) and IK3_RS02675) or (IK3_RS02675 or WP_000486351.1) | -
beta-ketoacyl-ACP synthase | Acetyl-ACP + H+ + Malonyl-[acyl-carrier protein] => acyl carrier protein + Acetoacetyl-ACP + CO2 | cytosol | 2.3.1.41 | IK3_RS21575 and IK3_RS21580 | -
3-oxoacyl-[acyl-carrier-protein] reductase (n-C4:0) | Acetoacetyl-ACP + H+ + NADPH <=> (3R)-3-Hydroxyacyl-[acyl-carrier protein] + NADP+ | cytosol | 1.1.1.100 | IK3_RS07530 or IK3_RS10010 or IK3_RS14505 or IK3_RS16075 or IK3_RS17920 or IK3_RS27470 or IK3_RS08395 or IK3_RS04570 | -
3-hydroxyacyl-[acyl-carrier-protein] dehydratase (n-C4:0) | (3R)-3-Hydroxyacyl-[acyl-carrier protein] => But-2-enoyl-[acyl-carrier protein] + H2O | cytosol | 4.2.1.59 | - | -
enoyl-[acyl-carrier-protein] reductase (NADH) (n-C4:0) | But-2-enoyl-[acyl-carrier protein] + H+ + NADH => Butyryl-ACP (n-C4:0ACP) + NAD+ | cytosol | 1.3.1.9 | IK3_RS21365 | -
3-oxoacyl-[acyl-carrier-protein] synthase (n-C6:0) | Butyryl-ACP (n-C4:0ACP) + H+ + Malonyl-[acyl-carrier protein] => 3-Oxohexanoyl-[acyl-carrier protein] + acyl carrier protein + CO2 | cytosol | 2.3.1.41 | IK3_RS21580 and IK3_RS21575 | -
3-oxoacyl-[acyl-carrier-protein] reductase (n-C6:0) | 3-Oxohexanoyl-[acyl-carrier protein] + H+ + NADPH <=> (R)-3-Hydroxyhexanoyl-[acyl-carrier protein] + NADP+ | cytosol | 1.1.1.100 | IK3_RS07530 or IK3_RS10010 or IK3_RS14505 or IK3_RS16075 or IK3_RS27470 or IK3_RS17920 or IK3_RS08395 or IK3_RS04570 | -
3-hydroxyacyl-[acyl-carrier-protein] dehydratase (n-C6:0) | (R)-3-Hydroxyhexanoyl-[acyl-carrier protein] => H2O + trans-Hex-2-enoyl-[acyl-carrier protein] | cytosol | 4.2.1.59 | - | -
enoyl-[acyl-carrier-protein] reductase (NADH) (n-C6:0) | H+ + NADH + trans-Hex-2-enoyl-[acyl-carrier protein] => Hexanoyl-ACP (n-C6:0ACP) + NAD+ | cytosol | 1.3.1.9 | IK3_RS21365 | -
3-oxoacyl-[acyl-carrier-protein] synthase (n-C8:0) | H+ + Hexanoyl-ACP (n-C6:0ACP) + Malonyl-[acyl-carrier protein] => 3-Oxooctanoyl-[acyl-carrier protein] + acyl carrier protein + CO2 | cytosol | 2.3.1.41 | IK3_RS21580 and IK3_RS21575 | -
3-oxoacyl-[acyl-carrier-protein] reductase (n-C8:0) | 3-Oxooctanoyl-[acyl-carrier protein] + H+ + NADPH <=> (R)-3-Hydroxyoctanoyl-[acyl-carrier protein] + NADP+ | cytosol | 1.1.1.100 | IK3_RS04570 or IK3_RS08395 or IK3_RS17920 or IK3_RS27470 or IK3_RS10010 or IK3_RS14505 or IK3_RS16075 or IK3_RS07530 | -
3-hydroxyacyl-[acyl-carrier-protein] dehydratase (n-C8:0) | (R)-3-Hydroxyoctanoyl-[acyl-carrier protein] => H2O + trans-Oct-2-enoyl-[acyl-carrier protein] | cytosol | 4.2.1.59 | - | -
enoyl-[acyl-carrier-protein] reductase (NADH) (n-C8:0) | H+ + NADH + trans-Oct-2-enoyl-[acyl-carrier protein] => NAD+ + Octanoyl-ACP (n-C8:0ACP) | cytosol | 1.3.1.9 | IK3_RS21365 | -
3-oxoacyl-[acyl-carrier-protein] synthase (n-C10:0) | H+ + Malonyl-[acyl-carrier protein] + Octanoyl-ACP (n-C8:0ACP) => 3-Oxodecanoyl-[acyl-carrier protein] + acyl carrier protein + CO2 | cytosol | 2.3.1.41 | IK3_RS21580 and IK3_RS21575 | -
3-oxoacyl-[acyl-carrier-protein] reductase (n-C10:0) | 3-Oxodecanoyl-[acyl-carrier protein] + H+ + NADPH <=> (R)-3-Hydroxydecanoyl-[acyl-carrier protein] + NADP+ | cytosol | 1.1.1.100 | IK3_RS07530 or IK3_RS14505 or IK3_RS10010 or IK3_RS16075 or IK3_RS27470 or IK3_RS17920 or IK3_RS08395 or IK3_RS04570 | -
3-hydroxyacyl-[acyl-carrier-protein] dehydratase (n-C10:0) | (R)-3-Hydroxydecanoyl-[acyl-carrier protein] => H2O + trans-Dec-2-enoyl-[acyl-carrier protein] | cytosol | 4.2.1.59 | - | -
enoyl-[acyl-carrier-protein] reductase (NADH) (n-C10:0) | H+ + NADH + trans-Dec-2-enoyl-[acyl-carrier protein] => Decanoyl-ACP (n-C10:0ACP) + NAD+ | cytosol | 1.3.1.9 | IK3_RS21365 | -
3-oxoacyl-[acyl-carrier-protein] synthase (n-C12:0) | Decanoyl-ACP (n-C10:0ACP) + H+ + Malonyl-[acyl-carrier protein] => 3-Oxododecanoyl-[acyl-carrier protein] + acyl carrier protein + CO2 | cytosol | 2.3.1.41 | IK3_RS21580 and IK3_RS21575 | -
3-oxoacyl-[acyl-carrier-protein] reductase (n-C12:0) | 3-Oxododecanoyl-[acyl-carrier protein] + H+ + NADPH <=> (R)-3-Hydroxydodecanoyl-[acyl-carrier protein] + NADP+ | cytosol | 1.1.1.100 | IK3_RS04570 or IK3_RS08395 or IK3_RS27470 or IK3_RS17920 or IK3_RS07530 or IK3_RS16075 or IK3_RS10010 or IK3_RS14505 | -
3-hydroxyacyl-[acyl-carrier-protein] dehydratase (n-C12:0) | (R)-3-Hydroxydodecanoyl-[acyl-carrier protein] => H2O + trans-Dodec-2-enoyl-[acyl-carrier protein] | cytosol | 4.2.1.59 | - | -
enoyl-[acyl-carrier-protein] reductase (NADH) (n-C12:0) | H+ + NADH + trans-Dodec-2-enoyl-[acyl-carrier protein] => Dodecanoyl-ACP (n-C12:0ACP) + NAD+ | cytosol | 1.3.1.9 | IK3_RS21365 | -
3-oxoacyl-[acyl-carrier-protein] synthase (n-C14:0) | Dodecanoyl-ACP (n-C12:0ACP) + H+ + Malonyl-[acyl-carrier protein] => 3-Oxotetradecanoyl-[acyl-carrier protein] + acyl carrier protein + CO2 | cytosol | 2.3.1.41 | IK3_RS21575 and IK3_RS21580 | -
3-oxoacyl-[acyl-carrier-protein] reductase (n-C14:0) | 3-Oxotetradecanoyl-[acyl-carrier protein] + H+ + NADPH <=> (R)-3-Hydroxytetradecanoyl-[acyl-carrier protein] + NADP+ | cytosol | 1.1.1.100 | IK3_RS07530 or IK3_RS10010 or IK3_RS16075 or IK3_RS14505 or IK3_RS17920 or IK3_RS27470 or IK3_RS08395 or IK3_RS04570 | -
3-hydroxyacyl-[acyl-carrier-protein] dehydratase (n-C14:0) | (R)-3-Hydroxytetradecanoyl-[acyl-carrier protein] => H2O + trans-Tetradec-2-enoyl-[acyl-carrier protein] | cytosol | 4.2.1.59 | - | -
enoyl-[acyl-carrier-protein] reductase (NADH) (n-C14:0) | H+ + NADH + trans-Tetradec-2-enoyl-[acyl-carrier protein] => Myristoyl-ACP (n-C14:0ACP) + NAD+ | cytosol | 1.3.1.9 | IK3_RS21365 | -
3-oxoacyl-[acyl-carrier-protein] synthase (n-C16:0) | H+ + Malonyl-[acyl-carrier protein] + Myristoyl-ACP (n-C14:0ACP) => 3-Oxohexadecanoyl-[acyl-carrier protein] + acyl carrier protein + CO2 | cytosol | 2.3.1.41 | IK3_RS21580 and IK3_RS21575 | -
3-oxoacyl-[acyl-carrier-protein] reductase (n-C16:0) | 3-Oxohexadecanoyl-[acyl-carrier protein] + H+ + NADPH <=> R-3-hydroxypalmitoyl-[acyl-carrier protein] + NADP+ | cytosol | 1.1.1.100 | IK3_RS07530 or IK3_RS16075 or IK3_RS10010 or IK3_RS14505 or IK3_RS17920 or IK3_RS27470 or IK3_RS08395 or IK3_RS04570 | -
3-hydroxyacyl-[acyl-carrier-protein] dehydratase (n-C16:0) | R-3-hydroxypalmitoyl-[acyl-carrier protein] => H2O + trans-Hexadec-2-enoyl-[acyl-carrier protein] | cytosol | 4.2.1.59 | - | -
enoyl-[acyl-carrier-protein] reductase (NADH) (n-C16:0) | H+ + NADH + trans-Hexadec-2-enoyl-[acyl-carrier protein] => NAD+ + Palmitoyl-ACP (n-C16:0ACP) | cytosol | 1.3.1.9 | IK3_RS21365 | -
3-oxoacyl-[acyl-carrier-protein] synthase (n-C18:0) | H+ + Malonyl-[acyl-carrier protein] + Palmitoyl-ACP (n-C16:0ACP) => 3-Oxooctadecanoyl-[acyl-carrier protein] + acyl carrier protein + CO2 | cytosol | 2.3.1.41 | IK3_RS21580 and IK3_RS21575 | -
3-oxoacyl-[acyl-carrier-protein] reductase (n-C18:0) | 3-Oxooctadecanoyl-[acyl-carrier protein] + H+ + NADPH <=> (R)-3-Hydroxyoctadecanoyl-[acyl-carrier protein] + NADP+ | cytosol | 1.1.1.100 | IK3_RS08395 or IK3_RS04570 or IK3_RS10010 or IK3_RS14505 or IK3_RS16075 or IK3_RS07530 or IK3_RS27470 or IK3_RS17920 | -
3-hydroxyacyl-[acyl-carrier-protein] dehydratase (n-C18:0) | (R)-3-Hydroxyoctadecanoyl-[acyl-carrier protein] => H2O + trans-octadec-2-enoyl-[acyl-carrier protein] | cytosol | 4.2.1.59 | - | -
enoyl-[acyl-carrier-protein] reductase (NADH) (n-C18:0) | H+ + NADH + trans-octadec-2-enoyl-[acyl-carrier protein] => NAD+ + Octadecanoyl-ACP (n-C18:0ACP) | cytosol | 1.3.1.9 | IK3_RS21365 | -

Subsystem: Fatty acid synthesis